One subsystem of Path2Models BMID000000141597, a genome-scale metabolic model of Streptococcus parauberis (strain KCTC 11537): 15 reactions and 19 genes.
The model assigns no subsystems; reactions are grouped by the KEGG pathway of their KEGG reaction, so a group may be only a fragment of its pathway. Arrows are two-way because the pipeline did not curate directions.

1. acetyl-CoA:acetoacetyl-CoA C-acetyltransferase (thioester-hydrolysing, carboxymethyl-forming), EC 2.3.3.10, 4.1.3.5
   H(+) + CoA + (3S)-3-hydroxy-3-methylglutaryl-CoA(5-) <-> acetoacetyl-CoA(4-) + H2O + acetyl-CoA(4-)  (intracellular)
   Genes: STP_0605
   KEGG R01978

2. Acetyl-CoA:acetyl-CoA C-acetyltransferase, EC 2.3.1.16, 2.3.1.9
   CoA + acetoacetyl-CoA(4-) <-> 2 acetyl-CoA(4-)  (intracellular)
   Genes: STP_0469 or STP_1829
   KEGG R00238

3. ATP:4-(Cytidine 5'-diphospho)-2-C-methyl-D-erythritol 2-phosphotransferase, EC 2.7.1.148
   H(+) + 4-CDP-2-C-methyl-D-erythritol 2-phosphate + ADP <-> 4-CDP-2-C-methyl-D-erythritol(2-) + ATP  (intracellular)
   Genes: STP_1621 or MetaCyc_GHCN_1686_MONOMER
   KEGG R05634

4. (R)-Mevalonate:NAD+ oxidoreductase (CoA-acetylating), EC 1.1.1.88
   2 H(+) + 2 NADH(2-) + (3S)-3-hydroxy-3-methylglutaryl-CoA(5-) <-> CoA + (R)-mevalonate + 2 NAD(+)  (intracellular)
   Genes: STP_0604
   KEGG R02081

5. ATP:(R)-mevalonate 5-phosphotransferase, EC 2.7.1.36
   H(+) + (R)-5-phosphonatomevalonate(3-) + ADP <-> ATP + (R)-mevalonate  (intracellular)
   Genes: STP_0600 or MetaCyc_GHCN_634_MONOMER or MetaCyc_GHCN_635_MONOMER
   KEGG R02245

6. (R)-Mevalonate:NADP+ oxidoreductase (CoA acylating), EC 1.1.1.34
   2 H(+) + (3S)-3-hydroxy-3-methylglutaryl-CoA(5-) + 2 NADPH <-> CoA + (R)-mevalonate + 2 NADP(+)  (intracellular)
   Genes: STP_0604 or MetaCyc_GHCN_638_MONOMER
   KEGG R02082

7. Isopentenyl-diphosphate delta3-delta2-isomerase, EC 5.3.3.2
   Dimethylallyl diphosphate <-> Isopentenyl diphosphate  (intracellular)
   Genes: STP_0603 or MetaCyc_GHCN_637_MONOMER
   KEGG R01123

8. ATP:(R)-5-diphosphomevalonate carboxy-lyase (adding ATP; isopentenyl-diphosphate-forming), EC 4.1.1.33
   H(+) + CO(2) + ADP + Isopentenyl diphosphate + phosphate <-> ATP + (R)-Mevalonate-5-diphosphate  (intracellular)
   Genes: STP_0601 or MetaCyc_GHCN_635_MONOMER
   KEGG R01121

9. ATP:(R)-5-phosphomevalonate phosphotransferase, EC 2.7.4.2
   (R)-Mevalonate-5-diphosphate + ADP <-> H(+) + ATP + (R)-5-phosphonatomevalonate(3-)  (intracellular)
   Genes: STP_0602 or MetaCyc_GHCN_636_MONOMER
   KEGG R03245

10. GPPSYN-RXN, EC 2.5.1.1, 2.5.1.10, 2.5.1.29
   Dimethylallyl diphosphate + Isopentenyl diphosphate <-> Geranyl diphosphate + diphosphate(3-)  (intracellular)
   Genes: STP_1106 or MetaCyc_GHCN_1144_MONOMER
   KEGG R01658

11. Geranyl-diphosphate:isopentenyl-diphosphate geranyltrans-transferase, EC 2.5.1.1, 2.5.1.10, 2.5.1.29
   Geranyl diphosphate + Isopentenyl diphosphate <-> diphosphate(3-) + Farnesyl diphosphate  (intracellular)
   Genes: STP_1106 or MetaCyc_GHCN_1144_MONOMER
   KEGG R02003

12. (2E,6E)-farnesyl-diphosphate:isopentenyl-diphosphate cistransferase (adding 8 isopentenyl units), EC 2.5.1.31
   Farnesyl diphosphate + 8 Isopentenyl diphosphate <-> 8 diphosphate(3-) + Undecaprenyl diphosphate  (intracellular)
   Genes: STP_1485
   KEGG R06447

13. trans,trans-Farnesyl-diphosphate:isopentenyl-diphosphate farnesyltranstransferase, EC 2.5.1.29
   Farnesyl diphosphate + Isopentenyl diphosphate <-> diphosphate(3-) + Geranylgeranyl diphosphate  (intracellular)
   Genes: STP_1106
   KEGG R02061

14. (2E,6E)-farnesyl-diphosphate:isopentenyl-diphosphate farnesyltranstransferase (adding 4 isopentenyl units), EC 2.5.1.30
   Farnesyl diphosphate + 4 Isopentenyl diphosphate <-> 4 diphosphate(3-) + all-trans-Heptaprenyl diphosphate  (intracellular)
   Genes: STP_1622
   KEGG R09247

15. 1-Deoxy-D-xylulose-5-phosphate pyruvate-lyase (carboxylating), EC 2.2.1.7
   H(+) + pyruvate + D-glyceraldehyde 3-phosphate <-> CO(2) + 1-deoxy-D-xylulose 5-phosphate(2-)  (intracellular)
   KEGG R05636

Genes: STP_0469, STP_1829, STP_0605, STP_1621, MetaCyc_GHCN_1686_MONOMER, STP_0600, MetaCyc_GHCN_634_MONOMER, MetaCyc_GHCN_635_MONOMER, STP_0604, STP_0603, MetaCyc_GHCN_637_MONOMER, STP_0601, STP_0602, MetaCyc_GHCN_636_MONOMER, STP_1106, MetaCyc_GHCN_1144_MONOMER, STP_1485, STP_1622, MetaCyc_GHCN_638_MONOMER

Subsystem: Terpenoid backbone biosynthesis